blankName (saracardoso/Metabolic_Models): Prostaglandin biosynthesis
Organism: Homo sapiens
61 reactions and 39 genes.

1. MAR01305, EC 1.14.99.1
   arachidonate + 2 O2 => prostaglandin G2  (endoplasmic reticulum)
   Genes: PTGS2 or PTGS1
   Evidence: PMID 4521806, 4776443
   KEGG R01590; MetaNetX MNXR124630 Closed in the default model.

2. MAR01307, EC 1.14.99.1
   2 H+ + prostaglandin G2 => H2O + prostaglandin H2  (endoplasmic reticulum)
   Genes: PTGS2 or PTGS1
   Evidence: PMID 4514999
   MetaNetX MNXR124631

3. MAR01308, EC 5.3.99.4
   prostaglandin H2 => prostaglandin I2  (endoplasmic reticulum)
   Genes: PTGIS
   Evidence: PMID 15115769
   Rhea 23581, 23580; KEGG R02267; MetaNetX MNXR107419

4. MAR01310
   6-oxo-prostaglandin F1alpha <=> H2O + prostaglandin I2  (endoplasmic reticulum)
   Evidence: PMID 10534257
   KEGG R03521; MetaNetX MNXR103762

5. MAR01313, EC 5.3.99.5
   prostaglandin H2 => thromboxane A2  (endoplasmic reticulum)
   Genes: TBXAS1
   Evidence: PMID 7925341, 11465543
   Rhea 17138, 17137; KEGG R02268; MetaNetX MNXR107420

6. MAR01315
   H2O + thromboxane A2 <=> thromboxane B2  (endoplasmic reticulum)
   KEGG R03878; MetaNetX MNXR108496

7. NAD Dependent 11-Hydroxythromboxane B2 Dehydrogenase
   11-dehydro-thromboxane B2 + H+ + NADH <=> NAD+ + thromboxane B2  (cytosol)
   Rhea 52315, 52312; KEGG R05060; MetaNetX MNXR109296

8. MAR01319
   6-oxo-prostaglandin E1 + H+ + NADH <=> 6-oxo-prostaglandin F1alpha + NAD+  (cytosol)

9. MAR01318
   6-oxo-prostaglandin F1alpha => H2O + prostaglandin I2  (cytosol)
   KEGG R03521; MetaNetX MNXR103762 Closed in the default model.

10. MAR01320
   6-oxo-prostaglandin F1alpha + 2 H+ + 2 NADH <=> H2O + 2 NAD+ + prostaglandin F1alpha  (cytosol)

11. MAR01321, EC 4.2.1.-
   H2O + prostaglandin A2 => prostaglandin E2  (cytosol)
   Genes: RPP14 or SCARF2
   Evidence: PMID 10200320, 234423
   Rhea 50539, 50536; KEGG R02583; MetaNetX MNXR107594 Closed in the default model.

12. MAR01324
   H2O + prostaglandin B2 <=> prostaglandin E2  (cytosol)
   Evidence: PMID 11447235
   MetaNetX MNXR103603

13. MAR01341, EC 3.1.-.-
   H2O + prostaglandin-PGE2-glyceryl ester <=> glycerol + H+ + prostaglandin E2  (cytosol)
   Evidence: PMID 11447235

14. MAR01342, EC 3.1.-.-
   H2O + prostaglandin-PGE2-1-glyceryl ester <=> glycerol + H+ + prostaglandin E2  (cytosol)
   Evidence: PMID 11447235
   MetaNetX MNXR103601

15. MAR01343, EC 3.1.-.-
   H2O + prostaglandin-PGE2-3-glyceryl ester <=> glycerol + H+ + prostaglandin E2  (cytosol)
   Evidence: PMID 11447235
   MetaNetX MNXR103602

16. MAR01322, EC 5.3.-.-
   prostaglandin A2 => prostaglandin C2  (cytosol)
   Evidence: PMID 234423
   Rhea 50543, 50540; KEGG R05056; MetaNetX MNXR103969 Closed in the default model.

17. MAR01323, EC 5.3.3.9
   prostaglandin B2 => prostaglandin C2  (cytosol)
   Evidence: PMID 234423
   Rhea 50547, 50544; KEGG R05057; MetaNetX MNXR103970 Closed in the default model.

18. MAR01328
   15-keto-prostaglandin F2alpha + H+ + NADH <=> NAD+ + prostaglandin F2alpha  (cytosol)
   KEGG R02683; MetaNetX MNXR107665

19. MAR01325, EC 1.1.1.188
   NAD+ + prostaglandin F2alpha => H+ + NADH + prostaglandin H2  (cytosol)
   Genes: AKR1C3
   KEGG R02264; MetaNetX MNXR107416

20. MAR01312, EC 5.3.99.3
   prostaglandin H2 => prostaglandin E2  (cytosol)
   Genes: PTGES3 or PTGES2 or PTGES
   Evidence: PMID 10922363
   Rhea 12894, 12893; KEGG R02265; MetaNetX MNXR107417 Closed in the default model.

21. MAR01330, EC 5.3.99.2
   prostaglandin H2 => prostaglandin D2  (cytosol)
   Genes: PTGDS or HPGDS
   Rhea 10601, 10600; KEGG R02266; MetaNetX MNXR107418 Closed in the default model.

22. MAR01329, EC 1.1.1.188
   H+ + NADPH + prostaglandin D2 => NADP+ + prostaglandin F2alpha  (cytosol)
   Genes: AKR1C3
   Rhea 10143, 10140; KEGG R02684; MetaNetX MNXR107666 Closed in the default model.

23. MAR01326, EC 1.1.1.188
   NADP+ + prostaglandin F2alpha => H+ + NADPH + prostaglandin H2  (cytosol)
   Genes: AKR1C3
   Evidence: PMID 12543809, 7948008
   Rhea 45313, 45312; KEGG R02264; MetaNetX MNXR107416 Closed in the default model.

24. MAR01339, EC 5.3.99.5
   12(S)-HHT + H+ + malonic-dialdehyde <=> prostaglandin H2  (cytosol)
   Genes: TBXAS1
   Evidence: PMID 6812567, 6440597, 11097184, 6440597
   MetaNetX MNXR103501

25. MAR01327, EC 1.1.1.184, 1.1.1.189
   NADP+ + prostaglandin F2alpha => H+ + NADPH + prostaglandin E2  (cytosol)
   Genes: DHRS4 or CBR1 or CBR3 or AKR1C3
   Rhea 24509, 24508; KEGG R02581; MetaNetX MNXR107593 Closed in the default model.

26. MAR01334
   15-deoxy-PGD2 + H2O <=> prostaglandin D2  (cytosol)
   Evidence: PMID 8521498, 11786541
   MetaNetX MNXR103895

27. MAR01336
   15-dehydro-prostaglandin D2 + H+ + NADPH <=> NADP+ + prostaglandin D2  (cytosol)
   KEGG R02800; MetaNetX MNXR107732

28. MAR01338
   15-deoxy-delta-12,14-PGD2 + H2O <=> prostaglandin D2  (cytosol)

29. MAR01383
   9-deoxy-delta12-PGD2 + H2O <=> 2 H+ + prostaglandin D2  (cytosol)
   Evidence: PMID 9755286
   MetaNetX MNXR103953

30. MAR01333
   H2O + prostaglandin J2 <=> prostaglandin D2  (endoplasmic reticulum)
   Evidence: PMID 9755286, 10200320, 10200320, 11786541, 8521498, 8521498, 11786541
   Rhea 50559, 50556; KEGG R02801; MetaNetX MNXR103606, MNXR107733

31. MAR01335
   delta-12-prostaglandin J2 + H2O => prostaglandin D2  (endoplasmic reticulum)
   Evidence: PMID 9755286
   KEGG R02801; MetaNetX MNXR103947 Closed in the default model.

32. MAR01337
   13,14-dihydro-15-keto-PGD2 <=> 15-dehydro-prostaglandin D2 + 2 H+  (cytosol)

33. MAR01344, EC 1.1.1.141
   15-oxo-prostaglandin E2-glyceryl ester + H+ + NADPH <=> NADP+ + prostaglandin-PGE2-glyceryl ester  (cytosol)
   Genes: HPGD

34. MAR01345
   H2O + prostaglandin-PGB2-glyceryl ester <=> prostaglandin-PGE2-glyceryl ester  (cytosol)
   Evidence: PMID 11447235
   MetaNetX MNXR103604

35. MAR01347, EC 3.5.1.99
   2-arachidonoylglycerol + H2O => arachidonate + glycerol + H+  (cytosol)
   Genes: FAAH
   Evidence: PMID 12023533, 11585048
   MetaNetX MNXR103699 Closed in the default model.

36. MAR01346, EC 3.5.1.99
   arachidonate + ethanolamine => anandamide + H2O  (cytosol)
   Genes: FAAH
   Evidence: PMID 11585048, 12023533, 12060782, 11585048
   KEGG R09536; MetaNetX MNXR103590

37. MAR01364
   arachidonate + O2- => 12-peroxy-(5Z,8Z,10E,14Z)-eicosatetraenoate + H+  (cytosol)
   Evidence: PMID 2123555 Closed in the default model.

38. MAR01365
   12-peroxy-(5Z,8Z,10E,14Z)-eicosatetraenoate + ascorbate + O2 => 11,15-cyclo-12,14-cycloperoxy-8-hydroperoxy-(5Z,9E)-eicosadienoate + monodehydroascorbate  (cytosol)
   Evidence: PMID 2123555

39. MAR01366
   11,15-cyclo-12,14-cycloperoxy-8-hydroperoxy-(5Z,9E)-eicosadienoate + 4 H+ <=> 11,15-cyclo-8,12,14-trihydroxy-(5Z,9E)-eicosadienoic acid + H2O  (cytosol)
   Evidence: PMID 2123555

40. MAR01350, EC 1.14.99.1
   2-arachidonoylglycerol + O2 => 12-hydroperoxyeicosatetraenoate-glyceryl-ester  (cytosol)
   Genes: PTGS2 or PTGS1
   Evidence: PMID 12244105
   MetaNetX MNXR103599

41. MAR01370, EC 2.5.1.18
   GSH + prostaglandin A2 <=> S-(PGA2)-glutathione  (cytosol)
   Genes: MGST1 or GSTO2 or GSTP1 or MGST2 or GSTT2 or GSTZ1 or GSTT2B or GSTM1 or GSTM5 or GSTM3 or MGST3 or PTGES or GSTO1 or HPGDS or GSTM4 or GSTA4 or GSTA3 or GSTA5 or GSTK1 or GSTM2 or GSTA1 or GSTA2
   Evidence: PMID 9755286
   MetaNetX MNXR103959

42. MAR01374
   15-deoxy-delta-12,14-PGJ2 + H2O <=> delta-12-prostaglandin J2  (cytosol)
   KEGG R07067; MetaNetX MNXR110775

43. MAR01373
   delta-12-prostaglandin J2 <=> prostaglandin J2  (cytosol)
   KEGG R05058; MetaNetX MNXR103894

44. MAR01332
   H2O + prostaglandin J2 => prostaglandin D2  (cytosol)
   Evidence: PMID 9755286, 10200320, 10200320, 11786541, 8521498, 8521498, 11786541
   Rhea 50559, 50556; KEGG R02801; MetaNetX MNXR103606, MNXR107733 Closed in the default model.

45. MAR01367, EC 1.1.1.188, 2.5.1.18
   GSH + prostaglandin J2 <=> S-(PGJ2)-glutathione  (cytosol)
   Genes: MGST1 or GSTO2 or GSTP1 or MGST2 or GSTT2 or GSTZ1 or GSTT2B or GSTM1 or GSTM5 or GSTM3 or MGST3 or PTGES or GSTO1 or HPGDS or GSTM4 or GSTA4 or GSTA3 or GSTA5 or AKR1C3 or GSTK1 or GSTM2 or GSTA1 or GSTA2
   Evidence: PMID 9755286, 9755286
   MetaNetX MNXR103951

46. MAR01379, EC 2.5.1.18
   delta-12-prostaglandin J2 + GSH <=> S-(9-deoxy-delta9,12-PGD2)-glutathione  (cytosol)
   Genes: MGST1 or GSTO2 or GSTP1 or MGST2 or GSTT2 or GSTZ1 or GSTT2B or GSTM1 or GSTM5 or GSTM3 or MGST3 or PTGES or GSTO1 or HPGDS or GSTM4 or GSTA4 or GSTA3 or GSTA5 or GSTK1 or GSTM2 or GSTA1 or GSTA2
   Evidence: PMID 9755286
   MetaNetX MNXR103952

47. MAR01382, EC 1.1.1.188
   H+ + NADPH + S-(9-deoxy-delta9,12-PGD2)-glutathione <=> NADP+ + S-(11-OH-9-deoxy-delta9,12-PGD2)-glutathione  (cytosol)
   Genes: AKR1C3
   Evidence: PMID 9755286
   MetaNetX MNXR103954

48. MAR01375
   15-deoxy-prostaglandin J2 + H2O => prostaglandin J2  (cytosol)
   Evidence: PMID 10200320, 8521498, 11786541
   MetaNetX MNXR103607 Closed in the default model.

49. MAR01376
   15-deoxy-prostaglandin J2 + H2O => delta-12-prostaglandin J2  (cytosol)
   Evidence: PMID 11786541, 8521498, 11786541, 8521498
   MetaNetX MNXR103896 Closed in the default model.

50. MAR01384, EC 2.5.1.18
   9-deoxy-delta12-PGD2 + GSH <=> S-(9-deoxy-delta12-PGD2)-glutathione  (cytosol)
   Genes: MGST1 or GSTO2 or GSTP1 or MGST2 or GSTT2 or GSTZ1 or GSTT2B or GSTM1 or GSTM5 or GSTM3 or MGST3 or PTGES or GSTO1 or HPGDS or GSTM4 or GSTA4 or GSTA3 or GSTA5 or GSTK1 or GSTM2 or GSTA1 or GSTA2
   Evidence: PMID 9755286
   MetaNetX MNXR103950

51. MAR01387, EC 1.1.1.188
   H+ + NADPH + S-(9-deoxy-delta12-PGD2)-glutathione <=> NADP+ + S-(11-hydroxy-9-deoxy-delta12-PGD2)-glutathione  (cytosol)
   Genes: AKR1C3
   Evidence: PMID 9755286
   MetaNetX MNXR103955

52. MAR01388, EC 1.13.11.33
   dihomo-gamma-linolenate + O2 => 15-HpETrE  (cytosol)
   Genes: ALOX15 or ALOX15B Closed in the default model.

53. MAR01389
   15(S)-HETrE + H2O => 15-HpETrE + 2 H+  (cytosol)
   Evidence: PMID 10617998, 1329675
   MetaNetX MNXR103972 Closed in the default model.

54. MAR01390, EC 1.14.99.1
   dihomo-gamma-linolenate + 2 O2 => prostaglandin G1  (cytosol)
   Genes: PTGS2 or PTGS1
   Evidence: PMID 9115911, 9732298
   MetaNetX MNXR103973 Closed in the default model.

55. MAR01391, EC 1.14.99.1
   dihomo-gamma-linolenate + 2 O2 => prostaglandin G1  (endoplasmic reticulum)
   Genes: PTGS2 or PTGS1
   Evidence: PMID 9115911, 9732298
   MetaNetX MNXR103973

56. MAR01393, EC 1.14.99.1
   2 H+ + prostaglandin G1 <=> H2O + prostaglandin H1  (endoplasmic reticulum)
   Genes: PTGS2 or PTGS1

57. MAR01395, EC 4.2.1.-
   H2O + prostaglandin A1 => prostaglandin E1  (cytosol)
   Genes: RPP14 or SCARF2
   Evidence: PMID 234423
   Rhea 50551, 50548; MetaNetX MNXR103971 Closed in the default model.

58. MAR01394, EC 5.3.99.3
   prostaglandin E1 => prostaglandin H1  (cytosol)
   Genes: PTGES3 or PTGES2 or PTGES
   Evidence: PMID 9732298, 9115911
   Rhea 50439, 50436; MetaNetX MNXR103985 Closed in the default model.

59. MAR01398, EC 2.5.1.18
   GSH + prostaglandin A1 <=> S-(PGA1)-glutathione  (cytosol)
   Genes: MGST1 or GSTO2 or GSTP1 or MGST2 or GSTT2 or GSTZ1 or GSTT2B or GSTM1 or GSTM5 or GSTM3 or MGST3 or PTGES or GSTO1 or HPGDS or GSTM4 or GSTA4 or GSTA3 or GSTA5 or GSTK1 or GSTM2 or GSTA1 or GSTA2
   Evidence: PMID 9755286
   MetaNetX MNXR103961

60. MAR01401, EC 5.3.3.9
   prostaglandin A1 => prostaglandin C1  (cytosol)
   Evidence: PMID 234423
   Rhea 10463, 10460; KEGG R04565; MetaNetX MNXR103960 Closed in the default model.

61. MAR01402, EC 5.3.3.9
   prostaglandin B1 => prostaglandin C1  (cytosol)
   Evidence: PMID 234423
   Rhea 50555, 50552; MetaNetX MNXR103968 Closed in the default model.